Pathway: Polyketide sugar unit biosynthesis - Rhodococcus sp. WMMA185
KEGG pathway rhw00523
Organism: Rhodococcus sp. WMMA185 (Prokaryotes > Bacteria > Actinomycetota > Rhodococcus)
The steps and any description are KEGG's general ones. This genome's genes are matched to them by orthology.
Class: Metabolism > Metabolism of terpenoids and polyketides

dTDP-L-Rha biosynthesis, Glc-1P => dTDP-L-Rha (module M00793, complete in this genome)
1) D-Glucose 1-phosphate => dTDP-glucose. dTTP + D-Glucose 1-phosphate <=> Diphosphate + dTDP-glucose (R02328, EC 2.7.7.24). Catalysed by glucose-1-phosphate thymidylyltransferase: BFN03_16970.
2) dTDP-glucose => dTDP-4-oxo-6-deoxy-D-glucose. dTDP-glucose <=> dTDP-4-oxo-6-deoxy-D-glucose + H2O (R06513, EC 4.2.1.46). Catalysed by dTDP-glucose 4,6-dehydratase: BFN03_16965.
3) dTDP-4-oxo-6-deoxy-D-glucose <=> dTDP-4-dehydro-beta-L-rhamnose (R06514, EC 5.1.3.13). Catalysed by dTDP-4-dehydrorhamnose 3,5-epimerase: BFN03_16975.
4) dTDP-4-dehydro-beta-L-rhamnose => dTDP-L-rhamnose. dTDP-L-rhamnose + NADP+ <=> dTDP-4-dehydro-beta-L-rhamnose + NADPH + H+ (R02777, EC 1.1.1.133). Catalysed by dTDP-4-dehydrorhamnose reductase: BFN03_04440.

Further reactions
* dTDP-6-deoxy-beta-L-talose <=> dTDP-L-rhamnose (R10279, EC 5.1.3.25). Catalysed by dTDP-L-rhamnose 4-epimerase: BFN03_16335.

Modules complete in this genome
* dTDP-L-Rha biosynthesis, Glc-1P => dTDP-L-Rha (M00793)
